One subsystem of CA2 (SystemsBioinformatics/pub-data), a genome-scale metabolic model of Pseudomonas putida KT2440: 12 reactions and 9 genes.
The model file names no subsystems; reactions are grouped by the subsystem or pathway that their identifiers have in BiGG, VMH, KEGG or MetaCyc, so a group may be only a fragment of its pathway.

- H2O + Two linked disacharide pentapeptide and tripeptide murein units (uncrosslinked, middle of chain) → D-Alanine + Two linked disacharide tetrapeptide and tripeptide murein units (uncrosslinked, middle of chain) in the periplasm. Murein D,D-carboxypeptidase (murein5p3p) (periplasm) (EC 3.4.16.4), encoded by PP_2098 or PP_4803. MetaNetX (MNX) Equation: MNXR83292
- 2 Undecaprenyl-diphospho-N-acetylmuramoyl-(N-acetylglucosamine)-L-ala-D-glu-meso-2,6-diaminopimeloyl-D-ala-D-ala [cytosol] → 2 H+ [cytosol] + 2 Undecaprenyl diphosphate [cytosol] + Two linked disacharide pentapeptide murein units (uncrosslinked, middle of chain) [periplasm]. Murein polymerizing transglycosylase, encoded by PP_0572 or PP_0601 or PP_4683 or PP_5084 or (PP_0572 and PP_0601) or (PP_0601 and PP_4683) or (PP_0601 and PP_5084). MetaNetX (MNX) Equation: MNXR69483
- Two linked disacharide pentapeptide murein units (uncrosslinked, middle of chain) → D-Alanine + Two disacharide linked murein units, pentapeptide crosslinked tetrapeptide (A2pm->D-ala) (middle of chain) in the periplasm. Murein crosslinking transpeptidase 1A:(A2pm->D-ala) (periplasm), encoded by PP_1331 or PP_4683 or PP_4807 or PP_5084. MetaNetX (MNX) Equation: MNXR69415
- H2O + Two disacharide linked murein units, pentapeptide crosslinked tetrapeptide (A2pm->D-ala) (middle of chain) → D-Alanine + Two disacharide linked murein units, tetrapeptide corsslinked tetrapeptide (A2pm->D-ala) (middle of chain) in the periplasm. Murein D,D-carboxypeptidase (murein5px4p) (periplasm) (EC 3.4.16.4), encoded by PP_2098 or PP_4803. MetaNetX (MNX) Equation: MNXR69418
- H2O + Two disacharide linked murein units, pentapeptide crosslinked tetrapeptide (A2pm->D-ala) (middle of chain) → D-Alanyl-D-alanine + Two disacharide linked murein units, tripeptide crosslinked tetrapeptide (A2pm->D-ala) (middle of chain) in the periplasm. Murein L,D-carboxypeptidase (murein5px4p) (periplasm) (EC 3.4.17.13), no gene assigned. MetaNetX (MNX) Equation: MNXR69452
- Two linked disacharide pentapeptide murein units (uncrosslinked, middle of chain) → D-Alanyl-D-alanine + Two disacharide linked murein units, pentapeptide corsslinked tripeptide (A2pm->A2pm) (middle of chain) in the periplasm. Murein crosslinking transpeptidase 1B:(A2pm->A2pm) (periplasm), encoded by PP_4683 or PP_5084. MetaNetX (MNX) Equation: MNXR69416
- H2O + Two disacharide linked murein units, pentapeptide corsslinked tripeptide (A2pm->A2pm) (middle of chain) → D-Alanyl-D-alanine + Two disacharide linked murein units, tripeptide crosslinked tripeptide (A2pm->A2pm) (middle of chain) in the periplasm. Murein L,D-carboxypeptidase (murein5px3p) (periplasm) (EC 3.4.17.13), no gene assigned. MetaNetX (MNX) Equation: MNXR69456
- H2O + Two linked disacharide pentapeptide murein units (uncrosslinked, middle of chain) → D-Alanine + Two linked disacharide pentapeptide and tetrapeptide murein units (uncrosslinked, middle of chain) in the periplasm. Murein D,D-carboxypeptidase (murein5p5p) (periplasm) (EC 3.4.16.4), encoded by PP_2098 or PP_4803. MetaNetX (MNX) Equation: MNXR83290
- H2O + Two linked disacharide pentapeptide and tetrapeptide murein units (uncrosslinked, middle of chain) → D-Alanine + Two linked disacharide tetrapeptide murein units (uncrosslinked, middle of chain) in the periplasm. Murein D,D-carboxypeptidase (murein5p4p) (periplasm) (EC 3.4.16.4), encoded by PP_2098 or PP_4803. MetaNetX (MNX) Equation: MNXR83291
- Undecaprenyl-diphospho-N-acetylmuramoyl-(N-acetylglucosamine)-L-ala-D-glu-meso-2,6-diaminopimeloyl-D-ala-D-ala [cytosol] + Two linked disacharide pentapeptide murein units (uncrosslinked, middle of chain) [periplasm] → H+ [cytosol] + Undecaprenyl diphosphate [cytosol] + Three linked disacharide pentapeptide murein units (uncrosslinked, middle of chain) [periplasm]. Murein polymerizing transglycosylase 2 (three linked units), encoded by PP_0572 or PP_0601 or PP_4683 or PP_5084 or PP_5107 or (PP_0572 and PP_0601) or (PP_0601 and PP_4683) or (PP_0601 and PP_5084). MetaNetX (MNX) Equation: MNXR83417
- Three linked disacharide pentapeptide murein units (uncrosslinked, middle of chain) → 2 D-Alanine + Three disacharide linked murein units (pentapeptide crosslinked tetrapeptide (A2pm->D-ala) tetrapeptide corsslinked tetrapeptide (A2pm->D-ala)) (middle of chain) in the periplasm. Murein crosslinking transpeptidase 1A:(A2pm->D-ala) (periplasm), encoded by PP_1331 or PP_4683 or PP_4807 or PP_5084. MetaNetX (MNX) Equation: MNXR83289
- H2O + Three disacharide linked murein units (pentapeptide crosslinked tetrapeptide (A2pm->D-ala) tetrapeptide corsslinked tetrapeptide (A2pm->D-ala)) (middle of chain) → D-Alanine + Three disacharide linked murein units (tetrapeptide crosslinked tetrapeptide (A2pm->D-ala) & tetrapeptide corsslinked tetrapeptide (A2pm->D-ala)) (middle of chain) in the periplasm. Murein D,D-carboxypeptidase (murein5px4px4p) (periplasm) (EC 3.4.16.4), encoded by PP_2098 or PP_4803. MetaNetX (MNX) Equation: MNXR69419

Subsystem: Murein Biosynthesis